# Biosynthesis of nucleotide sugars - Halopseudomonas pelagia
KEGG pathway hpeg01250
Organism: Halopseudomonas pelagia (Prokaryotes > Bacteria > other Gammaproteobacteria > Halopseudomonas)
Projected from a reference pathway through KEGG orthologs, so not all of it need apply to this organism.
Class: Pathway map

UDP-MurNAc biosynthesis, Fru-6P => UDP-MurNAc (module M00995, complete in this genome)
1) D-Fructose 6-phosphate => D-Glucosamine 6-phosphate. L-Glutamine + D-Fructose 6-phosphate <=> L-Glutamate + D-Glucosamine 6-phosphate (R00768, EC 2.6.1.16). Catalysed by glutamine---fructose-6-phosphate transaminase (isomerizing): glmS (EAO82_15580), glmS (EAO82_15740).
2) D-Glucosamine 6-phosphate => alpha-D-Glucosamine 1-phosphate. alpha-D-Glucosamine 1-phosphate <=> D-Glucosamine 6-phosphate (R02060, EC 5.4.2.10). Catalysed by phosphoglucosamine mutase: EAO82_04460.
3) alpha-D-Glucosamine 1-phosphate => N-Acetyl-alpha-D-glucosamine 1-phosphate. Acetyl-CoA + alpha-D-Glucosamine 1-phosphate <=> CoA + N-Acetyl-alpha-D-glucosamine 1-phosphate (R05332, EC 2.3.1.157). Catalysed by bifunctional UDP-N-acetylglucosamine pyrophosphorylase / glucosamine-1-phosphate N-acetyltransferase: glmU (EAO82_02150).
4) N-Acetyl-alpha-D-glucosamine 1-phosphate => UDP-N-acetyl-alpha-D-glucosamine. UTP + N-Acetyl-alpha-D-glucosamine 1-phosphate <=> Diphosphate + UDP-N-acetyl-alpha-D-glucosamine (R00416, EC 2.7.7.23). Catalysed by bifunctional UDP-N-acetylglucosamine pyrophosphorylase / glucosamine-1-phosphate N-acetyltransferase: glmU.
5) UDP-N-acetyl-alpha-D-glucosamine => UDP-N-acetyl-3-(1-carboxyvinyl)-D-glucosamine. Phosphoenolpyruvate + UDP-N-acetyl-alpha-D-glucosamine <=> UDP-N-acetyl-3-(1-carboxyvinyl)-D-glucosamine + Orthophosphate (R00660, EC 2.5.1.7). Catalysed by UDP-N-acetylglucosamine 1-carboxyvinyltransferase: murA (EAO82_05715).
6) UDP-N-acetyl-3-(1-carboxyvinyl)-D-glucosamine => UDP-N-acetylmuramate. UDP-N-acetylmuramate + NAD+ <=> UDP-N-acetyl-3-(1-carboxyvinyl)-D-glucosamine + NADH + H+ (R03191, EC 1.3.1.98). Catalysed by UDP-N-acetylmuramate dehydrogenase: EAO82_13990. Alternatively: UDP-N-acetylmuramate + NADP+ <=> UDP-N-acetyl-3-(1-carboxyvinyl)-D-glucosamine + NADPH + H+ (R03192, EC 1.3.1.98). Catalysed by UDP-N-acetylmuramate dehydrogenase: EAO82_13990.

CMP-KDO biosynthesis, ribulose-5P => CMP-KDO (module M00063, complete in this genome)
1) D-Ribulose 5-phosphate => D-Arabinose 5-phosphate. D-Arabinose 5-phosphate <=> D-Ribulose 5-phosphate (R01530, EC 5.3.1.13). Catalysed by arabinose-5-phosphate isomerase: EAO82_05680.
2) D-Arabinose 5-phosphate => 3-Deoxy-D-manno-octulosonate 8-phosphate. 3-Deoxy-D-manno-octulosonate 8-phosphate + Orthophosphate <=> Phosphoenolpyruvate + D-Arabinose 5-phosphate + H2O (R03254, EC 2.5.1.55). Catalysed by 2-dehydro-3-deoxyphosphooctonate aldolase (KDO 8-P synthase): EAO82_06605.
3) 3-Deoxy-D-manno-octulosonate 8-phosphate => 3-Deoxy-D-manno-octulosonate. 3-Deoxy-D-manno-octulosonate 8-phosphate + H2O <=> 3-Deoxy-D-manno-octulosonate + Orthophosphate (R03350, EC 3.1.3.45). Catalysed by 3-deoxy-D-manno-octulosonate 8-phosphate phosphatase (KDO 8-P phosphatase): EAO82_05675.
4) 3-Deoxy-D-manno-octulosonate => CMP-3-deoxy-D-manno-octulosonate. CTP + 3-Deoxy-D-manno-octulosonate <=> Diphosphate + CMP-3-deoxy-D-manno-octulosonate (R03351, EC 2.7.7.38). Catalysed by 3-deoxy-manno-octulosonate cytidylyltransferase (CMP-KDO synthetase): EAO82_14000.

UDP-MurNAc biosynthesis, anhMurNAc => UDP-MurNAc (module M00996, complete in this genome)
1) 1,6-Anhydro-N-acetyl-beta-muramate => N-Acetylmuramic acid 6-phosphate. ATP + 1,6-Anhydro-N-acetyl-beta-muramate + H2O <=> ADP + N-Acetylmuramic acid 6-phosphate (R12755, EC 2.7.1.170). Catalysed by anhydro-N-acetylmuramic acid kinase: EAO82_03995.
2) N-Acetylmuramic acid 6-phosphate => N-Acetylmuramate. N-Acetylmuramic acid 6-phosphate + H2O <=> N-Acetylmuramate + Orthophosphate (R11785, EC 3.1.3.105). Catalysed by N-acetyl-D-muramate 6-phosphate phosphatase: EAO82_08500.
3) N-Acetylmuramate => N-Acetylmuramic acid alpha-1-phosphate. N-Acetylmuramate + ATP <=> N-Acetylmuramic acid alpha-1-phosphate + ADP (R11024, EC 2.7.1.221). Catalysed by N-acetylmuramate 1-kinase: EAO82_19575.
4) N-Acetylmuramic acid alpha-1-phosphate => UDP-N-acetylmuramate. N-Acetylmuramic acid alpha-1-phosphate + UTP <=> UDP-N-acetylmuramate + Diphosphate (R11025, EC 2.7.7.99). Catalysed by N-acetyl-alpha-D-muramate 1-phosphate uridylyltransferase: EAO82_19570.

UDP-QuiNAc biosynthesis, UDP-GlcNAc => UDP-QuiNAc (module M01009, complete in this genome)
1) UDP-N-acetyl-alpha-D-glucosamine => UDP-2-acetamido-4-dehydro-2,6-dideoxyglucose. UDP-N-acetyl-alpha-D-glucosamine <=> UDP-2-acetamido-4-dehydro-2,6-dideoxyglucose + H2O (R10266, EC 4.2.1.135). Catalysed by UDP-N-acetylglucosamine 4,6-dehydratase: EAO82_15670.
2) UDP-2-acetamido-4-dehydro-2,6-dideoxyglucose => UDP-2-acetamido-2,6-dideoxy-alpha-D-glucose. UDP-2-acetamido-4-dehydro-2,6-dideoxyglucose + NADPH + H+ <=> UDP-2-acetamido-2,6-dideoxy-alpha-D-glucose + NADP+ (R12556, EC 1.1.1.426). Catalysed by UDP-N-acetyl-alpha-D-quinovosamine dehydrogenase: EAO82_15820. Alternatively: UDP-2-acetamido-4-dehydro-2,6-dideoxyglucose + NADH + H+ <=> UDP-2-acetamido-2,6-dideoxy-alpha-D-glucose + NAD+ (R12760, EC 1.1.1.426). Catalysed by UDP-N-acetyl-alpha-D-quinovosamine dehydrogenase: EAO82_15820.

GDP-L-Fuc biosynthesis, GDP-Man => GDP-L-Fuc (module M01016, complete in this genome)
1) GDP-mannose => GDP-4-dehydro-6-deoxy-D-mannose. GDP-mannose <=> GDP-4-dehydro-6-deoxy-D-mannose + H2O (R00888, EC 4.2.1.47). Catalysed by GDPmannose 4,6-dehydratase: gmd (EAO82_04230).
2) GDP-4-dehydro-6-deoxy-D-mannose => GDP-L-fucose. GDP-L-fucose + NADP+ <=> GDP-4-dehydro-6-deoxy-D-mannose + NADPH + H+ (R05692, EC 1.1.1.271). Catalysed by GDP-L-fucose synthase: EAO82_04225.

UDP-GlcA/GalA biosynthesis, UDP-Glc => UDP-GlcA => UDP-GalA (module M00999, complete in this genome)
1) UDP-glucose => UDP-glucuronate. UDP-glucose + H2O + 2 NAD+ <=> UDP-glucuronate + 2 NADH + 2 H+ (R00286, EC 1.1.1.22). Catalysed by UDPglucose 6-dehydrogenase: EAO82_00290, EAO82_04245, EAO82_15705, EAO82_15800.
2) UDP-glucuronate <=> UDP-D-galacturonate (R01385, EC 5.1.3.6). Catalysed by UDP-glucuronate 4-epimerase: EAO82_00295, EAO82_15710.

ADP-LDmanHep biosynthesis, sedoheptulose-7P => ADP-LDmanHep (module M00064, partly present)
1) Sedoheptulose 7-phosphate <=> D-glycero-beta-D-manno-Heptose 7-phosphate (R05645, EC 5.3.1.28). Catalysed by D-sedoheptulose 7-phosphate isomerase: EAO82_18250.
2) D-glycero-beta-D-manno-Heptose 7-phosphate => D-glycero-beta-D-manno-Heptose 1,7-bisphosphate. ATP + D-glycero-beta-D-manno-Heptose 7-phosphate <=> ADP + D-glycero-beta-D-manno-Heptose 1,7-bisphosphate (R05646, EC 2.7.1.167). Catalysed by D-beta-D-heptose 7-phosphate kinase / D-beta-D-heptose 1-phosphate adenosyltransferase: hldE (EAO82_17615).
3) D-glycero-beta-D-manno-Heptose 1,7-bisphosphate => D-glycero-beta-D-manno-Heptose 1-phosphate. D-glycero-beta-D-manno-Heptose 1,7-bisphosphate + H2O <=> D-glycero-beta-D-manno-Heptose 1-phosphate + Orthophosphate (R05647, EC 3.1.3.82). Catalysed by D-glycero-D-manno-heptose 1,7-bisphosphate phosphatase: EAO82_02015.
4) D-glycero-beta-D-manno-Heptose 1-phosphate => ADP-D-glycero-beta-D-manno-heptose. ATP + D-glycero-beta-D-manno-Heptose 1-phosphate <=> Diphosphate + ADP-D-glycero-beta-D-manno-heptose (R05644, EC 2.7.7.70). Catalysed by D-beta-D-heptose 7-phosphate kinase / D-beta-D-heptose 1-phosphate adenosyltransferase: hldE.
5) ADP-D-glycero-beta-D-manno-heptose => ADP-L-glycero-beta-D-manno-heptose. Reaction R05176. No gene is listed for this step.

GDP-D-Rha4N biosynthesis, Fru-6P => GDP-D-Rha4N (module M01006, partly present)
1) D-Fructose 6-phosphate <=> D-Mannose 6-phosphate. Reaction R00772. No gene is listed for this step.
2) D-Mannose 6-phosphate <=> D-Mannose 1-phosphate (R01818, EC 5.4.2.8). Catalysed by phosphomannomutase: EAO82_15785; phosphomannomutase / phosphoglucomutase: EAO82_02570.
3) D-Mannose 1-phosphate => GDP-mannose. GTP + D-Mannose 1-phosphate <=> Diphosphate + GDP-mannose (R00885, EC 2.7.7.13). Catalysed by mannose-1-phosphate guanylyltransferase: EAO82_04200.
4) GDP-mannose => GDP-4-dehydro-6-deoxy-D-mannose. Reaction R00888 (gmd), as in step 1 of module M01016.
5) GDP-4-dehydro-6-deoxy-D-mannose => GDP-4-amino-4,6-dideoxy-alpha-D-mannose. Reaction R10460. No gene is listed for this step.

UDP-Glc biosynthesis, Glc => UDP-Glc (module M00549, partly present)
1) alpha-D-Glucose => alpha-D-Glucose 6-phosphate. Reaction R01786 or R02189. No gene is listed for this step.
2) alpha-D-Glucose 6-phosphate => D-Glucose 1-phosphate. D-Glucose 1-phosphate <=> alpha-D-Glucose 6-phosphate (R00959, EC 5.4.2.2). Catalysed by phosphomannomutase / phosphoglucomutase: EAO82_02570.
3) D-Glucose 1-phosphate => UDP-glucose. UTP + D-Glucose 1-phosphate <=> Diphosphate + UDP-glucose (R00289, EC 2.7.7.9). Catalysed by UTP--glucose-1-phosphate uridylyltransferase: galU (EAO82_15805).

GDP-DDmanHep biosynthesis, sedoheptulose-7P => GDP-DDmanHep (module M01028, partly present)
1) Sedoheptulose 7-phosphate <=> D-glycero-alpha-D-manno-Heptose 7-phosphate (R09769, EC 5.3.1.28). Catalysed by D-sedoheptulose 7-phosphate isomerase: EAO82_18250.
2) D-glycero-alpha-D-manno-Heptose 7-phosphate => D-glycero-alpha-D-manno-Heptose 1,7-bisphosphate. Reaction R09770. No gene is listed for this step.
3) D-glycero-alpha-D-manno-Heptose 1,7-bisphosphate => D-glycero-alpha-D-manno-Heptose 1-phosphate. D-glycero-alpha-D-manno-Heptose 1,7-bisphosphate + H2O <=> D-glycero-alpha-D-manno-Heptose 1-phosphate + Orthophosphate (R09771, EC 3.1.3.83). Catalysed by D-glycero-D-manno-heptose 1,7-bisphosphate phosphatase: EAO82_02015.
4) D-glycero-alpha-D-manno-Heptose 1-phosphate => GDP-D-glycero-alpha-D-manno-heptose. Reaction R09772. No gene is listed for this step.

Further reactions
- UDP-N-acetyl-alpha-D-glucosamine => UDP-2-acetamido-2,6-dideoxy-beta-L-arabino-hexos-4-ulose. UDP-N-acetyl-alpha-D-glucosamine <=> UDP-2-acetamido-2,6-dideoxy-beta-L-arabino-hexos-4-ulose + H2O (R09697, EC 4.2.1.115). Catalysed by UDP-N-acetylglucosamine 4,6-dehydratase: EAO82_15830.
- D-Glucose 1-phosphate => CDP-glucose. CTP + D-Glucose 1-phosphate <=> Diphosphate + CDP-glucose (R00956, EC 2.7.7.33). Catalysed by glucose-1-phosphate cytidylyltransferase: rfbF (EAO82_20330).
- CDP-4-dehydro-6-deoxy-D-glucose => CDP-4-dehydro-3,6-dideoxy-D-glucose. CDP-4-dehydro-3,6-dideoxy-D-glucose + NAD+ + H2O <=> CDP-4-dehydro-6-deoxy-D-glucose + NADH + H+ (R03391, EC 1.17.1.1). Catalysed by CDP-4-dehydro-6-deoxyglucose reductase, E3: EAO82_20750.
- CDP-4-dehydro-6-deoxy-D-glucose => CDP-4-dehydro-3,6-dideoxy-D-glucose. CDP-4-dehydro-3,6-dideoxy-D-glucose + NADP+ + H2O <=> CDP-4-dehydro-6-deoxy-D-glucose + NADPH + H+ (R03392, EC 1.17.1.1). Catalysed by CDP-4-dehydro-6-deoxyglucose reductase, E3: EAO82_20750.
- dTDP-4-oxo-6-deoxy-D-glucose <=> dTDP-4-dehydro-beta-L-rhamnose (R06514, EC 5.1.3.13). Catalysed by dTDP-4-dehydrorhamnose 3,5-epimerase: rfbC (EAO82_20320).
- dTDP-4-dehydro-beta-L-rhamnose => dTDP-L-rhamnose. dTDP-L-rhamnose + NADP+ <=> dTDP-4-dehydro-beta-L-rhamnose + NADPH + H+ (R02777, EC 1.1.1.133). Catalysed by dTDP-4-dehydrorhamnose reductase: EAO82_03725, EAO82_15835.
- UDP-N-acetyl-alpha-D-glucosamine <=> UDP-N-acetyl-D-mannosamine (R00420, EC 5.1.3.14). Catalysed by UDP-N-acetylglucosamine 2-epimerase (non-hydrolysing): EAO82_15825.
- UDP-glucose <=> UDP-alpha-D-galactose (R00291, EC 5.1.3.2). Catalysed by UDP-glucose 4-epimerase: EAO82_01640, galE (EAO82_15675).
- alpha-D-Glucose 6-phosphate <=> D-Fructose 6-phosphate (R13199, EC 5.3.1.9). Catalysed by glucose-6-phosphate isomerase: EAO82_15795.
- N-Acetyl-D-glucosamine => N-Acetyl-alpha-D-glucosamine 1-phosphate. N-Acetyl-D-glucosamine + ATP <=> N-Acetyl-alpha-D-glucosamine 1-phosphate + ADP (R08968, EC 2.7.1.162, 2.7.1.-). Catalysed by N-acetylmuramate 1-kinase: EAO82_19575.
- D-Fructose => D-Fructose 6-phosphate. ATP + D-Fructose <=> ADP + D-Fructose 6-phosphate (R00760, EC 2.7.1.4). Catalysed by fructokinase: EAO82_01145.

Modules complete in this genome
- CMP-KDO biosynthesis, ribulose-5P => CMP-KDO (M00063)
- UDP-GlcNAc biosynthesis, prokaryotes, Fru-6P => UDP-GlcNAc (M00909)
- UDP-MurNAc biosynthesis, Fru-6P => UDP-MurNAc (M00995)
- GDP-L-Fuc biosynthesis, GDP-Man => GDP-L-Fuc (M01016)
- UDP-GlcA/GalA biosynthesis, UDP-Glc => UDP-GlcA => UDP-GalA (M00999)
- UDP-QuiNAc biosynthesis, UDP-GlcNAc => UDP-QuiNAc (M01009)
- UDP-MurNAc biosynthesis, anhMurNAc => UDP-MurNAc (M00996)
